Peptidoglycan biosynthesis in Lactiplantibacillus plantarum ZJ316
Subsystem of 1284663.3 (emmamglass/PATHGENN), a genome-scale metabolic model of Lactiplantibacillus plantarum ZJ316. It holds 8 reactions and 9 genes.
The model file names no subsystems; reactions are grouped by the subsystem or pathway that their identifiers have in BiGG, VMH, KEGG or MetaCyc, so a group may be only a fragment of its pathway.
The model names genes by KEGG entries, such as lpt:zj316_1332. These are probably homologs, not this organism's own genes.

1. Undecaprenyl-diphosphate phosphohydrolase (rxn03901_c), EC 3.6.1.27
   Bactoprenyl diphosphate + H2O -> Undecaprenylphosphate + Phosphate + 2 H+  (cytosol)
   Genes: lpt:zj316_1332 or plut:EI981_11930 or lpl:lp_3407

2. Udpmurac(Oyl-L-Ala-D-Gamma-Glu-L-Lys-D-Ala-D-Ala):Undecaprenyl-Phosphate Phospho-N-Acetylmuramoyl-Pentapeptide-Transferase (rxn03903_c), EC 2.7.8.13
   UDPMurAc(oyl-L-Ala-D-gamma-Glu-L-Lys-D-Ala-D-Ala) + Undecaprenylphosphate <-> MurAc(oyl-L-Ala-D-gamma-Glu-L-Lys-D-Ala-D-Ala)-diphospho- undecaprenol + UMP  (cytosol)
   Genes: lpl:lp_2199

3. Udp-N-Acetylmuramoyl-L-Alanyl-Gamma-D-Glutamyl-Meso-2,6-Diaminopimeloyl-D-Alanyl-D-Alanine:Undecaprenyl-Phosphate Phospho-N-Acetylmuramoyl-Pentapeptide-Transferase (rxn03904_c), EC 2.7.8.13
   UDP-N-acetylmuramoyl-L-alanyl-D-glutamyl-6-carboxy-L-lysyl-D-alanyl- D-alanine + Undecaprenylphosphate <-> Undecaprenyl-diphospho-N-acetylmuramoyl-L-alanyl-D-glutamyl-meso-2-6-diaminopimeloyl-D-alanyl-D-alanine + UMP  (cytosol)
   Genes: lpl:lp_2199

4. Udp-N-Acetyl-D-Glucosamine:Undecaprenyl-Diphospho-N-Acetylmuramoyl-L-Alanyl-Gamma-D-Glutamyl-Meso-2,6-Diaminopimeloyl-D-Alanyl-D-Alanine 4-Beta-N-Acetylglucosaminlytransferase (rxn03408_c), EC 2.4.1.227
   Undecaprenyl-diphospho-N-acetylmuramoyl-L-alanyl-D-glutamyl-meso-2-6-diaminopimeloyl-D-alanyl-D-alanine + UDP-N-acetylglucosamine <-> Undecaprenyl-diphospho-N-acetylmuramoyl--N-acetylglucosamine-L-ala-D-glu-meso-2-6-diaminopimeloyl-D-ala-D-ala + UDP  (cytosol)
   Genes: lpt:zj316_2185

5. Udp-N-Acetyl-D-Glucosamine:N-Acetyl-Alpha-D-Muramyl(Oyl-L-Ala-Gamma-D-Glu-L-Lys-D-Ala-D-Ala)-Diphosphoundecaprenol 4-Beta-N-Acetylglucosaminlytransferase (rxn03933_c), EC 2.4.1.227
   UDP-N-acetylglucosamine + MurAc(oyl-L-Ala-D-gamma-Glu-L-Lys-D-Ala-D-Ala)-diphospho- undecaprenol <-> Undecaprenyl-diphospho-N-acetylmuramoyl-(N-acetylglucosamine)-L-alanyl-gamma-D-glutamyl-L-lysyl-D-alanyl-D-alanine + UDP  (cytosol)
   Genes: lpt:zj316_2185

6. Udp-N-Acetylmuramoyl-L-Alanyl-D-Glutamyl-L-Lysine:Alanyl-D-Alanine Ligase (Adp-Forming) (rxn03140_c), EC 6.3.2.10
   UDP-N-acetylmuramoyl-L-alanyl-D-glutamyl-L-lysine + ATP + Ala-Ala <-> UDP-N-acetylmuramoyl-L-alanyl-D-glutamyl-L-lysyl-D-alanyl-D-alanine + ADP + Phosphate + H+  (cytosol)
   Genes: slac:SKTS_14590 or halk:CUU95_12670 or pdm:ADU72_1489 or lpl:lp_0518

7. UDP-N-acetylmuramoyl-L-alanyl-D-glutamate:L-lysine ligase (rxn02010_c), EC 6.3.2.7
   ATP + L-Lysine + UDP-N-acetylmuramoyl-L-alanyl-D-glutamate -> UDP-N-acetylmuramoyl-L-alanyl-gamma-D-glutamyl-L-lysine + ADP + Phosphate + H+  (cytosol)

8. UDP-N-acetylmuramoyl-L-alanyl-D-glutamyl-L-lysine:alanyl-D-alanine (rxn03141_c), EC 6.3.2.10
   UDP-N-acetylmuramoyl-L-alanyl-gamma-D-glutamyl-L-lysine + ATP + Ala-Ala -> UDPMurAc(oyl-L-Ala-D-gamma-Glu-L-Lys-D-Ala-D-Ala) + ADP + Phosphate + H+  (cytosol)